Pathway: Microbial metabolism in diverse environments - Halalkaliarchaeum sp. AArc-CO (part 2 of 2)
KEGG pathway haaa01120
Organism: Halalkaliarchaeum sp. AArc-CO (Prokaryotes > Archaea > Methanobacteriota > Halalkaliarchaeum)
The steps and any description are KEGG's general ones. This genome's genes are matched to them by orthology.

Further reactions:
  Glutaryl-CoA <=> Crotonoyl-CoA. Glutaryl-CoA + Electron-transferring flavoprotein <=> Crotonoyl-CoA + Reduced electron-transferring flavoprotein + CO2 (R02488, EC 1.3.8.6). Catalysed by glutaryl-CoA dehydrogenase: caiA (AArcCO_0293).
  D-Fructose 6-phosphate <=> alpha-D-Glucose 6-phosphate. alpha-D-Glucose 6-phosphate <=> D-Fructose 6-phosphate (R13199, EC 5.3.1.9). Catalysed by glucose-6-phosphate isomerase: pgi (AArcCO_0895).
  alpha-D-Glucose 6-phosphate <=> beta-D-Glucose 6-phosphate (R02739, EC 5.3.1.9). Catalysed by glucose-6-phosphate isomerase: pgi.
  (3S)-3-Hydroxyadipyl-CoA <=> 3-Oxoadipyl-CoA. (3S)-3-Hydroxyadipyl-CoA + NAD+ <=> 3-Oxoadipyl-CoA + NADH + H+ (R06941, EC 1.1.1.157). Catalysed by 3-hydroxybutyryl-CoA dehydrogenase: fadB2 (AArcCO_2138).
  3-Oxoadipyl-CoA <=> Succinyl-CoA. Succinyl-CoA + Acetyl-CoA <=> CoA + 3-Oxoadipyl-CoA (R00829, EC 2.3.1.16). Catalysed by acetyl-CoA acyltransferase: paaJ3.
  5-Formyl-5,6,7,8-tetrahydromethanopterin <=> 5,10-Methenyltetrahydromethanopterin. 5,10-Methenyltetrahydromethanopterin + H2O <=> 5-Formyl-5,6,7,8-tetrahydromethanopterin + H+ (R03464, EC 3.5.4.27). Catalysed by methenyltetrahydromethanopterin cyclohydrolase: mch2 (AArcCO_1967).
  Coenzyme M 7-mercaptoheptanoylthreonine-phosphate heterodisulfide <=> Coenzyme B + Coenzyme M. Coenzyme B + Coenzyme M + 2 Oxidized ferredoxin <=> Coenzyme M 7-mercaptoheptanoylthreonine-phosphate heterodisulfide + 2 Reduced ferredoxin + 2 H+ (R11931, EC 1.8.7.3). Catalysed by heterodisulfide reductase subunit A2: hdrA (AArcCO_0216).
  Coenzyme M 7-mercaptoheptanoylthreonine-phosphate heterodisulfide <=> Coenzyme B + Coenzyme M. Coenzyme B + Coenzyme M + 2 Coenzyme F420 + 2 Reduced ferredoxin + 2 H+ <=> Coenzyme M 7-mercaptoheptanoylthreonine-phosphate heterodisulfide + 2 Reduced coenzyme F420 + 2 Oxidized ferredoxin (R11928, EC 1.8.98.4). Catalysed by heterodisulfide reductase subunit A2: hdrA.
  Coenzyme M 7-mercaptoheptanoylthreonine-phosphate heterodisulfide <=> Coenzyme B + Coenzyme M. Coenzyme B + Coenzyme M + 2 Reduced ferredoxin + 2 H+ <=> Coenzyme M 7-mercaptoheptanoylthreonine-phosphate heterodisulfide + 2 Oxidized ferredoxin + 2 Hydrogen (R11943, EC 1.8.98.5). Catalysed by heterodisulfide reductase subunit A2: hdrA.
  Coenzyme M 7-mercaptoheptanoylthreonine-phosphate heterodisulfide <=> Coenzyme B + Coenzyme M. Coenzyme B + Coenzyme M + 2 Reduced ferredoxin + 2 CO2 + 2 H+ <=> Coenzyme M 7-mercaptoheptanoylthreonine-phosphate heterodisulfide + 2 Oxidized ferredoxin + 2 Formate (R11944, EC 1.8.98.6). Catalysed by heterodisulfide reductase subunit A2: hdrA; formate dehydrogenase (coenzyme F420) alpha subunit: yjgC (AArcCO_2264).
  Acetate <=> Acetyl-CoA. ATP + Acetate + CoA <=> AMP + Diphosphate + Acetyl-CoA (R00235, EC 6.2.1.1). Catalysed by acetyl-CoA synthetase: acs (AArcCO_1607), acs2 (AArcCO_2347).
  (2R)-3-Sulfolactate <=> 3-Sulfopyruvate. (2R)-3-Sulfolactate + NAD+ <=> 3-Sulfopyruvate + NADH + H+ (R07136, EC 1.1.1.37). Catalysed by malate dehydrogenase: mdh.
  L-Aspartate <=> 4-Phospho-L-aspartate. ATP + L-Aspartate <=> ADP + 4-Phospho-L-aspartate (R00480, EC 2.7.2.4). Catalysed by aspartate kinase: lysC (AArcCO_3069).
  4-Phospho-L-aspartate <=> L-Aspartate 4-semialdehyde. L-Aspartate 4-semialdehyde + Orthophosphate + NADP+ <=> 4-Phospho-L-aspartate + NADPH + H+ (R02291, EC 1.2.1.11). Catalysed by aspartate-semialdehyde dehydrogenase: asd (AArcCO_1826).
  (S)-Malate <=> Pyruvate + CO2. (S)-Malate + NADP+ <=> Pyruvate + CO2 + NADPH + H+ (R00216, EC 1.1.1.40). Catalysed by malate dehydrogenase (oxaloacetate-decarboxylating)(NADP+): sfcA (AArcCO_1711).
  3'-Phosphoadenylyl sulfate <=> Sulfite. Thioredoxin + 3'-Phosphoadenylyl sulfate <=> Thioredoxin disulfide + Sulfite + Adenosine 3',5'-bisphosphate (R02021, EC 1.8.4.8). Catalysed by phosphoadenosine phosphosulfate reductase: cysH (AArcCO_0203).
  (Z)-But-2-ene-1,2,3-tricarboxylate <=> (2S,3R)-3-Hydroxybutane-1,2,3-tricarboxylate. (2S,3R)-3-Hydroxybutane-1,2,3-tricarboxylate <=> (Z)-But-2-ene-1,2,3-tricarboxylate + H2O (R04425, EC 4.2.1.99). Catalysed by aconitate hydratase A / 2-methylisocitrate dehydratase: acnA, acnA2.
  Acetaldehyde <=> Acetate. Acetaldehyde + NAD+ + H2O <=> Acetate + NADH + H+ (R00710, EC 1.2.1.3). Catalysed by aldehyde dehydrogenase (NAD+): putA (AArcCO_2292), putA2 (AArcCO_2409).
  Acetate <=> Acetyl-CoA. ATP + Acetate + CoA <=> ADP + Acetyl-CoA + Orthophosphate (R00229, EC 6.2.1.13). Catalysed by acetate---CoA ligase (ADP-forming): AArcCO_1438.
  Glycolate <=> Glyoxylate. Glycolate + NAD+ <=> Glyoxylate + NADH + H+ (R00717, EC 1.1.1.26). Catalysed by glyoxylate reductase: ldhA.
  Pyruvate <=> Phosphoenolpyruvate. ATP + Pyruvate <=> ADP + Phosphoenolpyruvate (R00200, EC 2.7.1.40). Catalysed by pyruvate kinase: pykF (AArcCO_1254).
  Enolpyruvoyl-2-diphospho-5'-guanosine + 7,8-Didemethyl-8-hydroxy-5-deazariboflavin <=> Dehydro coenzyme F420-0. Enolpyruvoyl-2-diphospho-5'-guanosine + 7,8-Didemethyl-8-hydroxy-5-deazariboflavin <=> GMP + Dehydro coenzyme F420-0 (R12648, EC 2.7.8.28). Catalysed by LPPG:FO 2-phospho-L-lactate transferase: cofD.
  Pyruvate <=> Acetyl-CoA. Pyruvate + CoA + NAD+ <=> Acetyl-CoA + CO2 + NADH + H+ (R00209, EC 1.2.1.104). Catalysed by pyruvate dehydrogenase E1 component subunit alpha: acoA (AArcCO_0471), acoA3 (AArcCO_2221); pyruvate dehydrogenase E1 component subunit beta: acoB2 (AArcCO_2222); dihydrolipoyl dehydrogenase: lpd2 (AArcCO_2224).
  (S)-3-Hydroxybutanoyl-CoA <=> Acetoacetyl-CoA. (S)-3-Hydroxybutanoyl-CoA + NADP+ <=> Acetoacetyl-CoA + NADPH + H+ (R01976, EC 1.1.1.157). Catalysed by 3-hydroxybutyryl-CoA dehydrogenase: fadB2.
  L-Glutamate <=> L-Glutamine. 2 L-Glutamate + 2 Oxidized ferredoxin <=> L-Glutamine + 2-Oxoglutarate + 2 Reduced ferredoxin + 2 H+ (R00021, EC 1.4.7.1). Catalysed by glutamate synthase (ferredoxin): gltB (AArcCO_0538).
  L-Glutamate <=> 2-Oxoglutarate. L-Glutamate + NAD+ + H2O <=> 2-Oxoglutarate + Ammonia + NADH + H+ (R00243, EC 1.4.1.3). Catalysed by glutamate dehydrogenase (NAD(P)+): gdhA, gdhA2.
  2-Oxoglutarate <=> Succinyl-CoA. 2-Oxoglutarate + CoA + NAD+ <=> Succinyl-CoA + CO2 + NADH + H+ (R08549, EC 1.2.1.105). Catalysed by dihydrolipoyl dehydrogenase: lpd2.
  4-Aminobutanoate <=> Succinate semialdehyde. 4-Aminobutanoate + 2-Oxoglutarate <=> Succinate semialdehyde + L-Glutamate (R01648, EC 2.6.1.19). Catalysed by 4-aminobutyrate aminotransferase: gabT (AArcCO_2570).
  L-Glutamate <=> L-Glutamyl-tRNA(Glu). tRNA(Glu) + L-Glutamate + ATP <=> L-Glutamyl-tRNA(Glu) + Diphosphate + AMP (R05578, EC 6.1.1.17). Catalysed by glutamyl-tRNA synthetase: glnS (AArcCO_1485).
  L-Glutamyl-tRNA(Glu) <=> (S)-4-Amino-5-oxopentanoate. L-Glutamyl-tRNA(Glu) + NADPH + H+ <=> (S)-4-Amino-5-oxopentanoate + tRNA(Glu) + NADP+ (R04109, EC 1.2.1.70). Catalysed by glutamyl-tRNA reductase: hemA (AArcCO_2834).
  (S)-4-Amino-5-oxopentanoate <=> 5-Aminolevulinate. 5-Aminolevulinate <=> (S)-4-Amino-5-oxopentanoate (R02272, EC 5.4.3.8). Catalysed by glutamate-1-semialdehyde 2,1-aminomutase: hemL (AArcCO_0319).
  5-Aminolevulinate <=> Porphobilinogen. 2 5-Aminolevulinate <=> Porphobilinogen + 2 H2O (R00036, EC 4.2.1.24). Catalysed by porphobilinogen synthase: hemB (AArcCO_0087).
  Porphobilinogen <=> Hydroxymethylbilane. 4 Porphobilinogen + H2O <=> Hydroxymethylbilane + 4 Ammonia (R00084, EC 2.5.1.61). Catalysed by hydroxymethylbilane synthase: hemC (AArcCO_0058).
  Hydroxymethylbilane <=> Uroporphyrinogen III. Hydroxymethylbilane <=> Uroporphyrinogen III + H2O (R03165, EC 4.2.1.75). Catalysed by uroporphyrinogen-III synthase: hemD (AArcCO_0059).
  Uroporphyrinogen III <=> Precorrin 2. 2 S-Adenosyl-L-methionine + Uroporphyrinogen III <=> 2 S-Adenosyl-L-homocysteine + Precorrin 2 (R03194, EC 2.1.1.107). Catalysed by uroporphyrin-III C-methyltransferase: cysG2 (AArcCO_2849).
  3-Phospho-D-glycerate <=> 3-Phosphonooxypyruvate. 3-Phospho-D-glycerate + NAD+ <=> 3-Phosphonooxypyruvate + NADH + H+ (R01513, EC 1.1.1.95). Catalysed by D-3-phosphoglycerate dehydrogenase / 2-oxoglutarate reductase: serA4 (AArcCO_2809).
  Glycerone phosphate <=> Methylglyoxal. Glycerone phosphate <=> Methylglyoxal + Orthophosphate (R01016, EC 4.2.3.3). Catalysed by methylglyoxal synthase: mgsA (AArcCO_2359).
  D-Ribose 5-phosphate <=> 5-Phospho-alpha-D-ribose 1-diphosphate. ATP + D-Ribose 5-phosphate <=> AMP + 5-Phospho-alpha-D-ribose 1-diphosphate (R01049, EC 2.7.6.1). Catalysed by ribose-phosphate pyrophosphokinase: prsA (AArcCO_2890).
  L-Serine <=> O-Acetyl-L-serine. L-Serine + Acetyl-CoA <=> O-Acetyl-L-serine + CoA (R00586, EC 2.3.1.30). Catalysed by serine O-acetyltransferase: cysE (AArcCO_1766).
  Hydrogen sulfide + O-Acetyl-L-serine <=> Acetate + L-Cysteine. O-Acetyl-L-serine + Hydrogen sulfide <=> L-Cysteine + Acetate (R00897, EC 2.5.1.47). Catalysed by cysteine synthase: cysK (AArcCO_0322), cysK3 (AArcCO_2429).
  L-Serine <=> 5,10-Methylenetetrahydromethanopterin. L-Serine + 5,6,7,8-Tetrahydromethanopterin <=> 5,10-Methylenetetrahydromethanopterin + Glycine + H2O (R09099, EC 2.1.2.1). Catalysed by glycine hydroxymethyltransferase: glyA.
  2-Phospho-D-glycerate <=> 3-Phospho-D-glycerate (R01518, EC 5.4.2.12). Catalysed by 2,3-bisphosphoglycerate-independent phosphoglycerate mutase: gpmI (AArcCO_1061).
  alpha-D-Glucose 6-phosphate <=> beta-D-Fructose 6-phosphate (R02740, EC 5.3.1.9). Catalysed by glucose-6-phosphate isomerase: pgi.
  4-Hydroxybenzoate <=> Phenol. 4-Hydroxybenzoate <=> Phenol + CO2 (R01238, EC 4.1.1.61). Catalysed by flavin prenyltransferase: ubiX (AArcCO_0147).
  Formate <=> CO2. Formate + NAD+ <=> H+ + CO2 + NADH (R00519, EC 1.17.1.9). Catalysed by formate dehydrogenase major subunit: bisC4 (AArcCO_1939); formate dehydrogenase iron-sulfur subunit: hybA8 (AArcCO_1940).
  Formate <=> CO2. Formate + Coenzyme F420 <=> CO2 + Reduced coenzyme F420 (R10797, EC 1.17.98.3). Catalysed by formate dehydrogenase (coenzyme F420) alpha subunit: yjgC.
  L-Aspartate 4-semialdehyde <=> (2S,4S)-4-Hydroxy-2,3,4,5-tetrahydrodipicolinate. L-Aspartate 4-semialdehyde + Pyruvate <=> (2S,4S)-4-Hydroxy-2,3,4,5-tetrahydrodipicolinate + H2O (R10147, EC 4.3.3.7). Catalysed by 4-hydroxy-tetrahydrodipicolinate synthase: dapA (AArcCO_1688).
  3-Oxopimeloyl-CoA <=> Glutaryl-CoA. 3-Oxopimeloyl-CoA + CoA <=> Glutaryl-CoA + Acetyl-CoA (R05586, EC 2.3.1.16). Catalysed by acetyl-CoA acyltransferase: paaJ3.
  Ammonia <=> L-Glutamine. ATP + L-Glutamate + Ammonia <=> ADP + Orthophosphate + L-Glutamine (R00253, EC 6.3.1.2). Catalysed by glutamine synthetase: glnA (AArcCO_1952).
  Dimethyl sulfide <=> Dimethyl sulfoxide. Dimethyl sulfide + Menaquinone + H2O <=> Dimethyl sulfoxide + Menaquinol (R09501, EC 1.8.5.3). Catalysed by dimethyl sulfoxide reductase membrane subunit: AArcCO_2906; anaerobic dimethyl sulfoxide reductase subunit A: bisC5 (AArcCO_2908).
  Acrylic acid <=> Propenoyl-CoA. Acetyl-CoA + Acrylic acid <=> Acetate + Propenoyl-CoA (R05509, EC 2.8.3.12). Catalysed by glutaconate CoA-transferase, subunit A: atoD (AArcCO_2857); glutaconate CoA-transferase, subunit B: atoA (AArcCO_2856).
  Acrylic acid <=> Acrylamide. Acrylic acid + Ammonia <=> Acrylamide + H2O (R05551, EC 3.5.1.4). Catalysed by amidase: gatA (AArcCO_4008).
  UDP-glucose <=> UDP-glucuronate. UDP-glucose + H2O + 2 NAD+ <=> UDP-glucuronate + 2 NADH + 2 H+ (R00286, EC 1.1.1.22). Catalysed by UDPglucose 6-dehydrogenase: ugd (AArcCO_1128).
  O-Phospho-L-serine <=> L-Serine. O-Phospho-L-serine + H2O <=> L-Serine + Orthophosphate (R00582, EC 3.1.3.3). Catalysed by phosphoserine phosphatase: serB (AArcCO_0060).
  Ethanol <=> Acetaldehyde. Ethanol + NAD+ <=> Acetaldehyde + NADH + H+ (R00754, EC 1.1.1.1). Catalysed by alcohol dehydrogenase, propanol-preferring: adhP (AArcCO_2002), adhP2 (AArcCO_2542).
  D-Fructose 1-phosphate <=> Glycerone phosphate. D-Fructose 1-phosphate <=> Glycerone phosphate + D-Glyceraldehyde (R02568, EC 4.1.2.13). Catalysed by fructose-bisphosphate aldolase, class I: AArcCO_1579; fructose-bisphosphate aldolase / 2-amino-3,7-dideoxy-D-threo-hept-6-ulosonate synthase: AArcCO_2293.
  beta-D-Glucose <=> beta-D-Glucose 6-phosphate. ATP + beta-D-Glucose <=> ADP + beta-D-Glucose 6-phosphate (R01600, EC 2.7.1.2). Catalysed by glucokinase: nagC (AArcCO_3014).
  alpha-D-Glucose <=> alpha-D-Glucose 6-phosphate. ATP + alpha-D-Glucose <=> ADP + alpha-D-Glucose 6-phosphate (R01786, EC 2.7.1.2). Catalysed by glucokinase: nagC.
  D-Glucose 1-phosphate <=> alpha-D-Glucose 6-phosphate (R00959, EC 5.4.2.2). Catalysed by phosphomannomutase / phosphoglucomutase: manB4 (AArcCO_1950).
  Benzoyl phosphate <=> Benzoate. Benzoyl phosphate + H2O <=> Benzoate + Orthophosphate (R01421, EC 3.6.1.7). Catalysed by acylphosphatase: acyP (AArcCO_1708).
  L-Homoserine <=> O-Phospho-L-homoserine. ATP + L-Homoserine <=> ADP + O-Phospho-L-homoserine (R01771, EC 2.7.1.39). Catalysed by homoserine kinase: thrB (AArcCO_1462).
  O-Phospho-L-homoserine <=> L-Threonine. O-Phospho-L-homoserine + H2O <=> L-Threonine + Orthophosphate (R01466, EC 4.2.3.1). Catalysed by threonine synthase: thrC (AArcCO_0195), thrC3 (AArcCO_1294), thrC4 (AArcCO_1566), thrC5 (AArcCO_2624).
  L-Threonine <=> Glycine. L-Threonine <=> Glycine + Acetaldehyde (R00751, EC 4.1.2.48). Catalysed by threonine aldolase: wecE (AArcCO_2621).
  L-Homoserine <=> L-Aspartate 4-semialdehyde. L-Homoserine + NAD+ <=> L-Aspartate 4-semialdehyde + NADH + H+ (R01773, EC 1.1.1.3). Catalysed by homoserine dehydrogenase: thrA (AArcCO_2529).
  L-Homoserine <=> L-Aspartate 4-semialdehyde. L-Homoserine + NADP+ <=> L-Aspartate 4-semialdehyde + NADPH + H+ (R01775, EC 1.1.1.3). Catalysed by homoserine dehydrogenase: thrA.
  L-Homoserine <=> O-Succinyl-L-homoserine. Succinyl-CoA + L-Homoserine <=> CoA + O-Succinyl-L-homoserine (R01777, EC 2.3.1.46). Catalysed by homoserine O-acetyltransferase/O-succinyltransferase: met2 (AArcCO_0237).
  N-Succinyl-LL-2,6-diaminoheptanedioate <=> LL-2,6-Diaminoheptanedioate. N-Succinyl-LL-2,6-diaminoheptanedioate + H2O <=> Succinate + LL-2,6-Diaminoheptanedioate (R02734, EC 3.5.1.18). Catalysed by succinyl-diaminopimelate desuccinylase: argE2 (AArcCO_0228), argE4 (AArcCO_1693).
  LL-2,6-Diaminoheptanedioate <=> meso-2,6-Diaminoheptanedioate (R02735, EC 5.1.1.7). Catalysed by diaminopimelate epimerase: dapF (AArcCO_1692).
  meso-2,6-Diaminoheptanedioate <=> L-Lysine. meso-2,6-Diaminoheptanedioate <=> L-Lysine + CO2 (R00451, EC 4.1.1.20). Catalysed by diaminopimelate decarboxylase: lysA (AArcCO_1691).
  7-Methyl-3-oxo-6-octenoyl-CoA <=> 5-Methylhex-4-enoyl-CoA + Acetyl-CoA. 7-Methyl-3-oxo-6-octenoyl-CoA + CoA <=> 5-Methylhex-4-enoyl-CoA + Acetyl-CoA (R08091, EC 2.3.1.16). Catalysed by acetyl-CoA acyltransferase: paaJ3.
  5-Methyl-3-oxo-4-hexenoyl-CoA <=> 3-Methylcrotonyl-CoA. 5-Methyl-3-oxo-4-hexenoyl-CoA + CoA <=> 3-Methylcrotonyl-CoA + Acetyl-CoA (R08095, EC 2.3.1.16). Catalysed by acetyl-CoA acyltransferase: paaJ3.
  2,3,4,5-Tetrahydrodipicolinate <=> N-Succinyl-2-L-amino-6-oxoheptanedioate. Succinyl-CoA + 2,3,4,5-Tetrahydrodipicolinate + H2O <=> CoA + N-Succinyl-2-L-amino-6-oxoheptanedioate (R04365, EC 2.3.1.117). Catalysed by 2,3,4,5-tetrahydropyridine-2,6-dicarboxylate N-succinyltransferase: dapD (AArcCO_1690).
  Chloroacetaldehyde <=> Chloroacetic acid. Chloroacetaldehyde + NAD+ + H2O <=> Chloroacetic acid + NADH + H+ (R05286, EC 1.2.1.3). Catalysed by aldehyde dehydrogenase (NAD+): putA, putA2.
  trans-3-Chloro-2-propene-1-ol <=> trans-3-Chloroallyl aldehyde. trans-3-Chloro-2-propene-1-ol + NAD+ <=> trans-3-Chloroallyl aldehyde + NADH + H+ (R05233, EC 1.1.1.1). Catalysed by alcohol dehydrogenase, propanol-preferring: adhP, adhP2.
  trans-3-Chloroallyl aldehyde <=> trans-3-Chloroacrylic acid. trans-3-Chloroallyl aldehyde + H2O <=> trans-3-Chloroacrylic acid + 2 H+ (R05237, EC 1.2.1.3). Catalysed by aldehyde dehydrogenase (NAD+): putA, putA2.
  cis-3-Chloro-2-propene-1-ol <=> cis-3-Chloroallyl aldehyde. cis-3-Chloro-2-propene-1-ol + NAD+ <=> cis-3-Chloroallyl aldehyde + NADH + H+ (R05234, EC 1.1.1.1). Catalysed by alcohol dehydrogenase, propanol-preferring: adhP, adhP2.
  cis-3-Chloroallyl aldehyde <=> cis-3-Chloroacrylic acid. cis-3-Chloroallyl aldehyde + H2O <=> cis-3-Chloroacrylic acid + 2 H+ (R05238, EC 1.2.1.3). Catalysed by aldehyde dehydrogenase (NAD+): putA, putA2.
  Benzoylacetyl-CoA <=> Benzoyl-CoA. Benzoylacetyl-CoA + CoA <=> Benzoyl-CoA + Acetyl-CoA (R05506, EC 2.3.1.16). Catalysed by acetyl-CoA acyltransferase: paaJ3.
  1-Hydroxymethylnaphthalene <=> 1-Naphthaldehyde. 1-Hydroxymethylnaphthalene + NAD+ <=> 1-Naphthaldehyde + NADH + H+ (R06917, EC 1.1.1.1). Catalysed by alcohol dehydrogenase, propanol-preferring: adhP, adhP2.
  (2-Naphthyl)methanol <=> 2-Naphthaldehyde. (2-Naphthyl)methanol + NAD+ <=> 2-Naphthaldehyde + NADH + H+ (R06927, EC 1.1.1.1). Catalysed by alcohol dehydrogenase, propanol-preferring: adhP, adhP2.
  2-Phenylacetamide <=> Phenylacetic acid. 2-Phenylacetamide + H2O <=> Phenylacetic acid + Ammonia (R02540, EC 3.5.1.4). Catalysed by amidase: gatA.
  Benzamide <=> Benzoate. Benzamide + H2O <=> Benzoate + Ammonia (R05590, EC 3.5.1.4). Catalysed by amidase: gatA.
  2,4-Diamino-6-nitrotoluene <=> 2,4-Diamino-6-hydroxylaminotoluene (R08034, EC 1.2.7.1, 1.2.7.4). Catalysed by pyruvate ferredoxin oxidoreductase alpha subunit: porA, porA3, porA5; pyruvate ferredoxin oxidoreductase beta subunit: porB, porB3, porB5; pyruvate ferredoxin oxidoreductase delta subunit: porD2; pyruvate ferredoxin oxidoreductase gamma subunit: porG, porG3; anaerobic carbon-monoxide dehydrogenase catalytic subunit: cooS.
  3,24-Dioxocholest-4-en-26-oyl-CoA <=> 3-Oxochol-4-en-24-oyl-CoA. 3,24-Dioxocholest-4-en-26-oyl-CoA + CoA <=> 3-Oxochol-4-en-24-oyl-CoA + Propanoyl-CoA (R13467, EC 2.3.1.16). Catalysed by acetyl-CoA acyltransferase: paaJ3.
  3,22-Dioxochol-4-en-24-oyl-CoA <=> 3-Oxopregnene-20-carboxyl-CoA. 3,22-Dioxochol-4-en-24-oyl-CoA + CoA <=> 3-Oxopregnene-20-carboxyl-CoA + Acetyl-CoA (R13471, EC 2.3.1.16). Catalysed by acetyl-CoA acyltransferase: paaJ3.
  3-[(3aS,4S,5R,7aS)-5-Hydroxy-7a-methyl-1-oxooctahydro-1H-inden-4-yl]-3-oxopropanoyl-CoA <=> (3aS,4S,5R,7aS)-5-Hydroxy-7a-methyl-1-oxooctahydro-1H-indene-4-carboxyl-CoA + Acetyl-CoA. 3-[(3aS,4S,5R,7aS)-5-Hydroxy-7a-methyl-1-oxooctahydro-1H-inden-4-yl]-3-oxopropanoyl-CoA + CoA <=> (3aS,4S,5R,7aS)-5-Hydroxy-7a-methyl-1-oxooctahydro-1H-indene-4-carboxyl-CoA + Acetyl-CoA (R13479, EC 2.3.1.16). Catalysed by acetyl-CoA acyltransferase: paaJ3.
  9-Carboxy-6-methyl-3,7-dioxononanoyl-CoA <=> 7-Carboxy-4-methyl-5-oxoheptanoyl-CoA. 9-Carboxy-6-methyl-3,7-dioxononanoyl-CoA + CoA <=> 7-Carboxy-4-methyl-5-oxoheptanoyl-CoA + Acetyl-CoA (R13483, EC 2.3.1.16). Catalysed by acetyl-CoA acyltransferase: paaJ3.

Other genes on the map:
  tdh2 (AArcCO_2057): Threonine dehydrogenase or related Zn-dependent dehydrogenase [K22969; EC 1.1.1.47]
  AArcCO_2004: Cupin domain containing protein [K26933; EC 4.2.99.25]

Modules complete in this genome:
  CAM (Crassulacean acid metabolism), dark (M00168)
  Semi-phosphorylative Entner-Doudoroff pathway, gluconate => glycerate-3P (M00308)

Related pathways:
  Glycolysis / Gluconeogenesis; Citrate cycle (TCA cycle); Pentose phosphate pathway; Glycine, serine and threonine metabolism; Lysine biosynthesis; Pyruvate metabolism; Glyoxylate and dicarboxylate metabolism; Methane metabolism; Carbon fixation by Calvin cycle; Other carbon fixation pathways; Vitamin B6 metabolism; Sulfur metabolism
